# Cardiolipin Biosynthesis CL(20:2(11Z,14Z)/18:1(9Z)/22:5(7Z,10Z,13Z,16Z,19Z)/18:0) (SMP0699171)

Organism: Rattus norvegicus
Category: Metabolite Pathway / Metabolic
Propagated by homology from SMP0240666

## Description
Cardiolipin (CL) is an important component of the inner mitochondrial membrane where it constitutes about 20% of the total lipid composition. It is essential for the optimal function of numerous enzymes that are involved in mitochondrial energy metabolism (Wikipedia). Cardiolipin biosynthesis occurs mainly in the mitochondria, but there also exists an alternative synthesis route for CDP-diacylglycerol that takes place in the endoplasmic reticulum. This second route may supplement this pathway. All membrane-localized enzymes are coloured dark green in the image. First, dihydroxyacetone phosphate (or glycerone phosphate) from glycolysis is used by the cytosolic enzyme glycerol-3-phosphate dehydrogenase [NAD(+)] to synthesize sn-glycerol 3-phosphate. Second, the mitochondrial outer membrane enzyme glycerol-3-phosphate acyltransferase esterifies an acyl-group to the sn-1 position of sn-glycerol 3-phosphate to form 1-acyl-sn-glycerol 3-phosphate (lysophosphatidic acid or LPA). Third, the enzyme 1-acyl-sn-glycerol-3-phosphate acyltransferase converts LPA into phosphatidic acid (PA or 1,2-diacyl-sn-glycerol 3-phosphate) by esterifying an acyl-group to the sn-2 position of the glycerol backbone. PA is then transferred to the inner mitochondrial membrane to continue cardiolipin synthesis. Fourth, magnesium-dependent phosphatidate cytidylyltransferase catalyzes the conversion of PA into CDP-diacylglycerol. Fifth, CDP-diacylglycerol--glycerol-3-phosphate 3-phosphatidyltransferase synthesizes phosphatidylglycerophosphate (PGP). Sixth, phosphatidylglycerophosphatase and protein-tyrosine phosphatase dephosphorylates PGP to form phosphatidylglycerol (PG). Last, cardiolipin synthase catalyzes the synthesis of cardiolipin by transferring a phosphatidyl group from a second CDP-diacylglycerol to PG. It requires a divalent metal cation cofactor.

## References
PMID 15057822, PMID 22673903, PMID 15489334, PMID 15632090